IAI1 (PaulineGHG/aucomana): pyrimidine deoxyribonucleotides de novo biosynthesis IV
Organism: an organism or community that the file does not name
6 reactions and 13 genes.

reaction | equation | compartment | EC | gene rule | PMID
CTP diphosphohydrolase | H2O + CTP -> H+ + phosphate + CDP | cytosol | - | ECIAI1_3087 | -
ribonucleoside diphosphate reductase 1 | CDP + a reduced thioredoxin -> dCDP + an oxidized thioredoxin + H2O | cytosol | - | (ECIAI1_2772) or (ECIAI1_2313) or (ECIAI1_2312) or (ECIAI1_2771) or (ECIAI1_2893) | -
multifunctional nucleoside diphosphate kinase and apyrimidinic endonuclease and 3'-phosphodiesterase | dCDP + ATP -> dCTP + ADP | cytosol | - | ECIAI1_2570 | -
thymidylate synthetase | a 5,10-methylenetetrahydrofolate + dUMP -> dTMP + a 7,8-dihydrofolate | cytosol | - | (ECIAI1_4041) or (ECIAI1_2935) | -
thymidylate kinase | ATP + dTMP -> ADP + dTDP | cytosol | - | (ECIAI1_1132) or (ECIAI1_1133) or (ECIAI1_1115) or (ECIAI1_1079) | -
multifunctional nucleoside diphosphate kinase and apyrimidinic endonuclease and 3'-phosphodiesterase | dTDP + ATP -> dTTP + ADP | cytosol | - | ECIAI1_2570 | -

Genes: ECIAI1_2772, ECIAI1_2313, ECIAI1_2312, ECIAI1_2771, ECIAI1_2893, ECIAI1_2570, ECIAI1_1132, ECIAI1_1133, ECIAI1_1115, ECIAI1_1079, ECIAI1_3087, ECIAI1_4041, ECIAI1_2935